Generic genome-scale metabolic model of Homo sapiens (vttresearch/Comp2GPR): Fatty acid activation
Organism: Homo sapiens
22 reactions and 16 genes.
The model file names no subsystems; reactions are grouped by the subsystem or pathway that their identifiers have in BiGG, VMH, KEGG or MetaCyc, so a group may be only a fragment of its pathway.

reaction | equation | compartment | EC | gene rule | PMID
medium-chain acyl-CoA ligase (octanoic acid) | ATP + CoA + octanoic acid => AMP + octanoyl-CoA + PPi | cytosol | 6.2.1.2 | ACSM3 or ACSM2B or ACSM1 or ACSM5 or ACSM2A or ACSM4 | -
long-chain-fatty-acid-CoA ligase (pentadecylic acid) | ATP + CoA + pentadecylic acid => AMP + pentadecanoyl-CoA + PPi | cytosol | 6.2.1.3 | ACSL4 or ACSBG1 or ACSL3 or ACSBG2 or SLC27A2 or ACSL1 or ACSL6 or ACSL5 | -
Palmitate:CoA ligase (AMP-forming) | ATP + CoA + palmitate => AMP + palmitoyl-CoA + PPi | cytosol | 6.2.1.3 | ACSL4 or ACSBG1 or ACSL3 or ACSBG2 or SLC27A2 or ACSL1 or ACSL6 or ACSL5 | 8584017, 10548543, 17379924, 17681178, 10548543
long-chain-fatty-acid-CoA ligase (palmitolate) | ATP + CoA + palmitolate => AMP + palmitoleoyl-CoA + PPi | cytosol | 6.2.1.3 | ACSL4 or ACSBG1 or ACSL3 or ACSBG2 or SLC27A2 or ACSL1 or ACSL6 or ACSL5 | 8584017, 9784915, 10479480
long-chain-fatty-acid-CoA ligase (margaric acid) | ATP + CoA + margaric acid => AMP + heptadecanoyl-CoA + PPi | cytosol | 6.2.1.3 | ACSL4 or ACSBG1 or ACSL3 or ACSBG2 or SLC27A2 or ACSL1 or ACSL6 or ACSL5 | -
long-chain-fatty-acid-CoA ligase (cis-vaccenic acid) | ATP + cis-vaccenic acid + CoA => AMP + cis-vaccenoyl-CoA + PPi | cytosol | 6.2.1.3 | ACSL4 or ACSBG1 or ACSL3 or ACSBG2 or SLC27A2 or ACSL1 or ACSL6 or ACSL5 | -
long-chain-fatty-acid-CoA ligase (oleate) | ATP + CoA + oleate => AMP + oleoyl-CoA + PPi | cytosol | 6.2.1.3 | ACSL4 or ACSBG1 or ACSL3 or ACSBG2 or SLC27A2 or ACSL1 or ACSL6 or ACSL5 | 8584017
long-chain-fatty-acid-CoA ligase ((6Z,9Z)-octadecadienoic acid) | (6Z,9Z)-octadecadienoic acid + ATP + CoA => (6Z,9Z)-octadecadienoyl-CoA + AMP + PPi | cytosol | 6.2.1.3 | ACSL4 or ACSBG1 or ACSL3 or ACSBG2 or SLC27A2 or ACSL1 or ACSL6 or ACSL5 | -
long-chain-fatty-acid-CoA ligase (eicosanoate) | ATP + CoA + eicosanoate => AMP + eicosanoyl-CoA + PPi | cytosol | 6.2.1.3 | ACSL4 or ACSBG1 or ACSL3 or ACSBG2 or SLC27A2 or ACSL1 or ACSL6 or ACSL5 | -
long-chain-fatty-acid-CoA ligase (linolenate) | ATP + CoA + linolenate => AMP + linolenoyl-CoA + PPi | cytosol | 6.2.1.3 | ACSL4 or ACSBG1 or ACSL3 or ACSBG2 or SLC27A2 or ACSL1 or ACSL6 or ACSL5 | -
long-chain-fatty-acid-CoA ligase (DPA) | ATP + CoA + DPA => (7Z,10Z,13Z,16Z,19Z)-docosapentaenoyl-CoA + AMP + PPi | cytosol | 6.2.1.3 | ACSL4 or ACSBG1 or ACSL3 or ACSBG2 or SLC27A2 or ACSL1 or ACSL6 or ACSL5 | -
long-chain-fatty-acid-CoA ligase (linoleate) | ATP + CoA + linoleate => AMP + linoleoyl-CoA + PPi | cytosol | 6.2.1.3 | ACSL4 or ACSBG1 or ACSL3 or ACSBG2 or SLC27A2 or ACSL1 or ACSL6 or ACSL5 | 8584017
long-chain-fatty-acid-CoA ligase (gamma-linolenate) | ATP + CoA + gamma-linolenate => AMP + gamma-linolenoyl-CoA + PPi | cytosol | 6.2.1.3 | ACSL4 or ACSBG1 or ACSL3 or ACSBG2 or SLC27A2 or ACSL1 or ACSL6 or ACSL5 | 8584017
long-chain-fatty-acid-CoA ligase (dihomo-gamma-linolenate) | ATP + CoA + dihomo-gamma-linolenate => AMP + dihomo-gamma-linolenoyl-CoA + PPi | cytosol | 6.2.1.3 | ACSL4 or ACSBG1 or ACSL3 or ACSBG2 or SLC27A2 or ACSL1 or ACSL6 or ACSL5 | -
Arachidonate:CoA ligase (AMP-forming) | arachidonate + ATP + CoA => AMP + arachidonyl-CoA + PPi | cytosol | 6.2.1.3 | ACSL4 or ACSBG1 or ACSL3 or ACSBG2 or SLC27A2 or ACSL1 or ACSL6 or ACSL5 | 8584017, 12525535, 11889465
long-chain-fatty-acid-CoA ligase (adrenic acid) | adrenic acid + ATP + CoA => (7Z,10Z,13Z,16Z)-docosatetraenoyl-CoA + AMP + PPi | cytosol | 6.2.1.3 | ACSL4 or ACSBG1 or ACSL3 or ACSBG2 or SLC27A2 or ACSL1 or ACSL6 or ACSL5 | -
long-chain-fatty-acid-CoA ligase ((4Z,7Z,10Z,13Z,16Z)-DPA) | (4Z,7Z,10Z,13Z,16Z)-DPA + ATP + CoA => (4Z,7Z,10Z,13Z,16Z)-docosapentaenoyl-CoA + AMP + PPi | cytosol | 6.2.1.3 | ACSL4 or ACSBG1 or ACSL3 or ACSBG2 or SLC27A2 or ACSL1 or ACSL6 or ACSL5 | -
fatty-acid-CoA ligase | ATP + CoA + elaidate => (2E)-octadecenoyl-CoA + AMP + PPi | cytosol | 6.2.1.3 | ACSL1 | 15292367
fatty-acid-CoA ligase | ATP + CoA + (2S)-pristanic acid => AMP + PPi + pristanoyl-CoA | cytosol | 6.2.1.3 | SLC27A2 | 11591435
fatty-acid-CoA ligase (butanoate), mitochondrial | ATP + butyrate + CoA => AMP + butyryl-CoA + PPi | mitochondria | 6.2.1.2 | ACSM1 | 11470804, 3297476
Beta Oxidation Fatty Acid | (2E)-hexadecenoyl-CoA + 4 CoA + 3 FAD + 4 H2O + 4 NAD+ => 4 acetyl-CoA + 3 FADH2 + 4 H+ + 4 NADH + octanoyl-CoA | mitochondria | 4.2.1.74 | ACADM or ACADS | -
Phytanate:CoA ligase (AMP-forming) | ATP + CoA + (3R)-phytanic acid => AMP + (3R)-phytanoyl-CoA + PPi | cytosol | 6.2.1.24, 6.2.1.3 | SLC27A2 | 11356164, 11356164

Genes: ACSM3, ACSM2B, ACSM1, ACSM5, ACSM2A, ACSM4, ACSL4, ACSBG1, ACSL3, ACSBG2, SLC27A2, ACSL1, ACSL6, ACSL5, ACADM, ACADS